A KEGG organism pathway
Organism: Clostridioides difficile 630Derm (Prokaryotes > Bacteria > Clostridia > Clostridioides)
Projected from a reference pathway through KEGG orthologs, so not all of it need apply to this organism.

Reactions
  Benzonitrile => Benzoate. Benzonitrile + 2 H2O <=> Benzoate + Ammonia (R05591, EC 3.5.5.1). Catalysed by nitrilase: CD630DERM_28420.
  3-Hydroxy-5-oxohexanoate => 3-Hydroxy-5-oxohexanoyl-CoA. 3-Hydroxy-5-oxohexanoate + Acetyl-CoA <=> 3-Hydroxy-5-oxohexanoyl-CoA + Acetate (R07832, EC 2.8.3.8). Catalysed by acetate CoA/acetoacetate CoA-transferase alpha subunit: scoA (CD630DERM_26770); acetate CoA/acetoacetate CoA-transferase beta subunit: scoB (CD630DERM_26780).

Name of this pathway: Aminobenzoate degradation - Clostridioides difficile 630Derm
KEGG pathway pdf00627
Class: Metabolism > Xenobiotics biodegradation and metabolism
